One subsystem of 2025-01-08_Scott_draft-model-from-KBase_PHB_Michelle (C-CoMP-STC/GEM-mit1002), a genome-scale metabolic model of an organism or community that the file does not name: 15 reactions and 12 genes.
The model file names no subsystems; reactions are grouped by the subsystem or pathway that their identifiers have in BiGG, VMH, KEGG or MetaCyc, so a group may be only a fragment of its pathway.

- ATP + L-Aspartate <-> ADP + 4-Phospho-L-aspartate in the cytosol. ATP:L-aspartate 4-phosphotransferase (EC 2.7.2.4), encoded by 756_gene.
- H2O + O2 + Aminoacetone -> NH3 + H2O2 + 2-Oxopropanal in the cytosol. Aminoacetone:oxygen oxidoreductase(deaminating)(flavin-containing) (EC 1.4.3.21, 1.4.3.4), encoded by 2596_gene.
- NAD + 3-Phosphoglycerate <-> NADH + H+ + 3-Phosphonooxypyruvate in the cytosol. 3-Phospho-D-glycerate:NAD+ 2-oxidoreductase (EC 1.1.1.95), encoded by 3054_gene and 2890_gene.
- NAD + L-Threonine <-> NADH + H+ + L-2-Amino-acetoacetate in the cytosol. L-Threonine:NAD+ oxidoreductase (EC 1.1.1.103), encoded by 60_gene.
- NAD + Choline <-> NADH + H+ + Betaine aldehyde in the cytosol. choline dehydrogenase (EC 1.1.1.1), encoded by 2808_gene or (1394_gene and 616_gene).
- H2O + NAD + Betaine aldehyde -> NADH + 2 H+ + BET in the cytosol. p-cumic alcohol:NAD+ oxidoreductase (EC 1.2.1.8), encoded by 2807_gene.
- H2O + NADP + Betaine aldehyde -> NADPH + 2 H+ + BET in the cytosol. p-Cumic alcohol:NADP+ oxidoreductase (EC 1.2.1.8), encoded by 2807_gene.
- Acetyl-CoA + Glycine -> CoA + L-2-Amino-acetoacetate in the cytosol. Acetyl-CoA:glycine C-acetyltransferase (EC 2.3.1.29), encoded by 59_gene.
- H2O + O2 + Glycine -> NH3 + H2O2 + Glyoxalate in the cytosol. glycine:oxygen oxidoreductase (deaminating) (EC 1.4.3.19, 1.4.3.2, 1.4.3.3), no gene assigned.
- 2-Oxoglutarate + Glycine -> L-Glutamate + Glyoxalate in the cytosol. Glycine:2-oxoglutarate aminotransferase (EC 2.6.1.4, 2.6.1.44), no gene assigned.
- H2O + Glycine + 5-10-Methylenetetrahydrofolate -> L-Serine + Tetrahydrofolate in the cytosol. 5,10-Methylenetetrahydrofolate:glycine hydroxymethyltransferase (EC 2.1.2.1), no gene assigned.
- L-Serine -> NH3 + Pyruvate in the cytosol. L-serine ammonia-lyase (EC 4.3.1.17, 4.3.1.19), encoded by 3333_gene.
- Pyruvate + L-Serine <-> L-Alanine + Hydroxypyruvate in the cytosol. L-Serine:pyruvate aminotransferase (EC 2.6.1.51), encoded by 1940_gene.
- L-Serine + Homocysteine -> H2O + (2R)-2-azaniumyl-4-{[(2R)-2-azaniumyl-2-carboxylatoethyl]sulfanyl}butanoate in the cytosol. L-serine hydro-lyase (adding homocysteine; L-cystathionine-forming) (EC 4.2.1.22), no gene assigned.
- L-Threonine -> NH3 + 2-Oxobutyrate in the cytosol. L-threonine ammonia-lyase (2-oxobutanoate-forming) (EC 4.3.1.19), no gene assigned.

Subsystem: Glycine, serine and threonine metabolism